# Cardiolipin Biosynthesis CL(8:0/8:0/a-13:0/i-16:0) (SMP0346216, PW351964)

Organism: Mus musculus
Category: Metabolite Pathway / Metabolic
Propagated by homology from PW290529

## Summary
Cardiolipin (CL) is an important component of the inner mitochondrial membrane where it constitutes about 20% of the total lipid composition. It is essential for the optimal function of numerous enzymes that are involved in mitochondrial energy metabolism (Wikipedia). Cardiolipin biosynthesis occurs mainly in the mitochondria, but there also exists an alternative synthesis route for CDP-diacylglycerol that takes place in the endoplasmic reticulum. This second route may supplement this pathway. All membrane-localized enzymes are coloured dark green in the image. First, dihydroxyacetone phosphate (or glycerone phosphate) from glycolysis is used by the cytosolic enzyme glycerol-3-phosphate dehydrogenase [NAD(+)] to synthesize sn-glycerol 3-phosphate. Second, the mitochondrial outer membrane enzyme glycerol-3-phosphate acyltransferase esterifies an acyl-group to the sn-1 position of sn-glycerol 3-phosphate to form 1-acyl-sn-glycerol 3-phosphate (lysophosphatidic acid or LPA). Third, the enzyme 1-acyl-sn-glycerol-3-phosphate acyltransferase converts LPA into phosphatidic acid (PA or 1,2-diacyl-sn-glycerol 3-phosphate) by esterifying an acyl-group to the sn-2 position of the glycerol backbone. PA is then transferred to the inner mitochondrial membrane to continue cardiolipin synthesis. Fourth, magnesium-dependent phosphatidate cytidylyltransferase catalyzes the conversion of PA into CDP-diacylglycerol. Fifth, CDP-diacylglycerol--glycerol-3-phosphate 3-phosphatidyltransferase synthesizes phosphatidylglycerophosphate (PGP). Sixth, phosphatidylglycerophosphatase and protein-tyrosine phosphatase dephosphorylates PGP to form phosphatidylglycerol (PG). Last, cardiolipin synthase catalyzes the synthesis of cardiolipin by transferring a phosphatidyl group from a second CDP-diacylglycerol to PG. It requires a divalent metal cation cofactor.

## Proteins
Glycerol-3-phosphate dehydrogenase [NAD(+)], cytoplasmic (Gpd1, P13707); Glycerol-3-phosphate dehydrogenase [NAD(+)], cytoplasmic (Gpd1, Q5DTS5); 1-Acyl-sn-glycerol-3-phosphate acyltransferase epsilon (Agpat5, Q9D1E8); 1-acyl-sn-glycerol-3-phosphate acyltransferase epsilon (Agpat5, Q8CGN6); Phosphatidate cytidylyltransferase 2 (Cds2, Q99L43); Phosphatidate cytidylyltransferase 2 (Cds2, Q6NSU1); CDP-diacylglycerol--glycerol-3-phosphate 3-phosphatidyltransferase, mitochondrial (Pgs1, Q8BHF7); CDP-diacylglycerol--glycerol-3-phosphate 3-phosphatidyltransferase, mitochondrial (Pgs1, Q8R4R7); Phosphatidylglycerophosphatase and protein-tyrosine phosphatase 1 (Ptpmt1, Q66GT5); Phosphatidylglycerophosphatase and protein-tyrosine phosphatase 1 (Ptpmt1, Q9D622); Glycerol-3-phosphate acyltransferase; Cardiolipin synthase

## Genes in the diagram
Gpam, Crls1

## Metabolites
CDP-DG(a-13:0/i-16:0); Coenzyme A; Cytidine monophosphate; Cytidine triphosphate; Dihydroxyacetone phosphate; Glycerol 3-phosphate; Hydrogen Ion; LysoPA(8:0/0:0); NAD; NADH; Octanoyl-CoA; PA(8:0/8:0); PG(16:0/16:0); Phosphate; Pyrophosphate; Water

## Reactions among these elements
1. Dihydroxyacetone phosphate + NADH => Glycerol 3-phosphate + NAD; catalysed by Glycerol-3-phosphate dehydrogenase [NAD(+)], cytoplasmic (Gpd1)
2. Octanoyl-CoA + Glycerol 3-phosphate => Coenzyme A + LysoPA(8:0/0:0); catalysed by Glycerol-3-phosphate acyltransferase (Gpam)
3. LysoPA(8:0/0:0) + Octanoyl-CoA => Coenzyme A + PA(8:0/8:0); catalysed by 1-Acyl-sn-glycerol-3-phosphate acyltransferase epsilon

## References
PMID 3027100, PMID 3755721, PMID 3015943, PMID 1721057, PMID 16682971, PMID 16141072